15070 (SBRG/Pseudomonas_putida_GEMs): Alternate Carbon and Nitrogen source, D Amino acids Metabolism
Organism: an organism or community that the file does not name
12 reactions and 5 genes.
The model file names no subsystems; reactions are grouped by the subsystem or pathway that their identifiers have in BiGG, VMH, KEGG or MetaCyc, so a group may be only a fragment of its pathway.

1. D Amino acid dehydrogenase tyr D (DAAD11), EC 1.4.99.1
   FAD + H2O + D Tyrosine → 3-(4-Hydroxyphenyl)pyruvate + FADH2 + Ammonium  (cytosol)
   Genes: PP_5270 or PP_2246

2. D Amino acid dehydrogenase val D (DAAD12), EC 1.4.99.1
   FAD + H2O + D Valine → 3-Methyl-2-oxobutanoate + FADH2 + Ammonium  (cytosol)
   Genes: PP_5270 or PP_2246

3. D Amino acid dehydrogenase arg D (DAAD2), EC 1.4.99.1
   D-Arginine + FAD + H2O → 2-Oxoarginine + FADH2 + Ammonium  (cytosol)
   Genes: PP_5270 or PP_2246

4. D Amino acid dehydrogenase leu D (DAAD3), EC 1.4.99.1
   FAD + H2O + D Leucine → 4-Methyl-2-oxopentanoate + FADH2 + Ammonium  (cytosol)
   Genes: PP_5270 or PP_2246

5. D Amino acid dehydrogenase orn D (DAAD5), EC 1.4.99.1
   FAD + H2O + D-Ornithine → 5-Amino-2-oxopentanoate + FADH2 + Ammonium  (cytosol)
   Genes: PP_5270 or PP_2246

6. D Amino acid dehydrogenase pro D (DAAD7), EC 1.4.99.1
   FAD + D-Proline → 1-Pyrroline-2-carboxylate + FADH2 + H+  (cytosol)
   Genes: PP_5270 or PP_2246

7. Delta1 piperideine 2 carboxylate reductase (1P2CBXLR), EC 1.5.1.21
   1-Pyrroline-2-carboxylate + 2 H+ + NADPH → NADP+ + L-Proline  (cytosol)
   Genes: PP_3591 or 12633_04779

8. D Amino acid dehydrogenase ser D (DAAD8), EC 1.4.99.1
   FAD + H2O + D-Serine → FADH2 + Hydroxypyruvate + Ammonium  (cytosol)
   Genes: PP_5270

9. Asparagine racemase (DLASNR), EC 5.1.1.10
   L-Asparagine ⇌ D Asparagine  (cytosol)
   Genes: PP_3722

10. Cysteine racemase (DLCYSR), EC 5.1.1.10
   L-Cysteine ⇌ D-Cysteine  (cytosol)
   Genes: PP_3722

11. Methionine racemase (DLMETR), EC 5.1.1.10
   L-Methionine ⇌ D-Methionine  (cytosol)
   Genes: PP_3722

12. D Amino acid dehydrogenase D met (DAAD4), EC 1.4.99.1
   FAD + H2O + D-Methionine → 2-keto-4-methylthiobutyrate + FADH2 + Ammonium  (cytosol)
   Genes: PP_5270 or PP_2246